reduced_model_S23 (LewisLabUCSD/iCHO3K): EICOSANOID METABOLISM
Organism: an organism or community that the file does not name
46 reactions and 45 genes.

1. Arachidonate 5-lipoxygenase (ALOX52), EC 1.13.11.34
   5-hydroperoxy-6-trans-8,11,14-cis-eicosatetraenoate -> h2o + leukotriene a4 cytosol  (cytosol)
   Genes: Alox5

2. Leukotriene A-4 hydrolase (LTA4H), EC 3.3.2.6
   h2o + leukotriene a4 cytosol -> 5,12-dihydroxy-6,8,10,14-eicosatetraenoic acid  (cytosol)
   Genes: Lta4h

3. GapFill-R03866 (HMR_1126)
   H+ + o2 + NADPH + 5,12-dihydroxy-6,8,10,14-eicosatetraenoic acid <-> h2o + NADP+ + w-hydroxyl leukotriene b4  (cytosol)
   Genes: LOC100755384 or LOC100761725 or LOC100773031 or LOC100773326 or LOC100774306 or LOC100774594

4. Alcohol Dehydrogenase (HMR_1129)
   NAD+ + w-hydroxyl leukotriene b4 <-> H+ + NADH + 20-oxo-leukotriene b4  (cytosol)
   Genes: Adhfe1 or LOC100767061 or Adh7 or Adh5 or LOC100767633

5. RE3012 (RE3012C)
   h2o + NAD+ + 20-oxo-leukotriene b4 <-> 2 H+ + NADH + w-carboxy leukotriene b4  (cytosol)
   Genes: Aldh9a1 or LOC100757371

6. RE3597 (RE3597C)
   H+ + NADPH + w-carboxy leukotriene b4 <-> NADP+ + 20-cooh-10,11-dihydro-ltb4  (cytosol)

7. RE3437 (RE3437C)
   10,11-dihydro-20-trihydroxy-leukotriene b4 <-> H+ + h2o + 20-cooh-10,11-dihydro-ltb4  (cytosol)

8. RE3010 (RE3010C)
   NAD+ + 5,12-dihydroxy-6,8,10,14-eicosatetraenoic acid <-> H+ + NADH + 12-oxo-leukotriene b4  (cytosol)
   Genes: Chcr2 or LOC100752270 or Chcr1 or Cbr3

9. RE3430 (RE3430C)
   H+ + NADPH + 12-oxo-leukotriene b4 <-> NADP+ + 10,11-dihydro-12-oxo-ltb4  (cytosol)

10. RE3432 (RE3432C)
   H+ + NADPH + 10,11-dihydro-12-oxo-ltb4 <-> NADP+ + 10,11-dihydro-leukotriene b4  (cytosol)
   Genes: Chcr2 or LOC100752270 or Chcr1 or Cbr3

11. RE3431 (RE3431C)
   10,11-dihydro-leukotriene b4 <-> 10,11-dihydro-12-epi-leukotriene b4  (cytosol)

12. RE3434 (RE3434C)
   H+ + o2 + NADPH + 10,11-dihydro-12-epi-leukotriene b4 -> h2o + NADP+ + 20-oh-10,11-dihydro-leukotriene b4  (cytosol)

13. RE3436 (RE3436C)
   H+ + o2 + NADPH + 20-oh-10,11-dihydro-leukotriene b4 -> h2o + NADP+ + 10,11-dihydro-20-dihydroxy-ltb4  (cytosol)

14. RE3435 (RE3435C)
   H+ + o2 + NADPH + 10,11-dihydro-20-dihydroxy-ltb4 -> h2o + NADP+ + 10,11-dihydro-20-trihydroxy-leukotriene b4  (cytosol)

15. Carbonyl Reductase (NADPH) (HMR_1280)
   NADP+ + 10,11-dihydro-12-epi-leukotriene b4 <-> H+ + NADPH + 10,11-dihydro-12-oxo-ltb4  (cytosol)
   Genes: LOC100771290 or Cbr3

16. NADP-Dependent Leukotriene B4 12-Hydroxydehydrogenase (LTB4DH)
   NADP+ + 5,12-dihydroxy-6,8,10,14-eicosatetraenoic acid -> H+ + NADPH + 12-oxo-leukotriene b4  (cytosol)
   Genes: Ptgr1

17. Prostaglandin-Endoperoxide Synthase (HMR_1390)
   2 o2 + dihomo-gamma-linolenic acid (n-6) -> prostaglandin g1  (cytosol)
   Genes: Ptgs2 or Ptgs1

18. Leukotriene C4 carboxypeptidase (LTC4CP)
   h2o + leukotriene c4 er <-> glycine + leukotriene f4 cytosol  (cytosol)

19. Leukotriene D4 dipeptidase (LTD4DP), EC 3.4.14.6
   h2o + leukotriene d4 er <-> glycine + leukotriene e4 cytosol  (cytosol)

20. Gamma-glutamyltransferase (GGT6), EC 2.3.2.-
   l-glutamate(1-) + leukotriene e4 cytosol <-> h2o + leukotriene f4 cytosol  (cytosol)
   Genes: Ggt6

21. Leukotriene C4 synthase (LTC4Sr), EC 4.4.1.20
   reduced glutathione + leukotriene a4 cytosol -> leukotriene c4 er  (endoplasmic reticulum)
   Genes: Mgst2 or Mgst3 or Mgst1

22. Gamma-glutamyltransferase 5 (GGT5r), EC 3.4.19.14
   h2o + leukotriene c4 er <-> l-glutamate(1-) + leukotriene d4 er  (endoplasmic reticulum)
   Genes: Ggt5

23. Prostaglandin G/H synthase (PGSr)
   2 o2 + H+ + NADPH + arachidonic acid -> h2o + NADP+ + prostaglandin h2  (endoplasmic reticulum)
   Genes: Ptgs2 or Ptgs1

24. Thromboxane-A synthase (TXASr), EC 5.3.99.5
   prostaglandin h2 -> thromboxane a2  (endoplasmic reticulum)
   Genes: Tbxas1

25. Formation of Thromboxane B2 (TXB2r)
   h2o + thromboxane a2 <-> thromboxane b2  (endoplasmic reticulum)
   Genes: Slc27a5

26. RE3010 (RE3010M)
   NAD+ + leukotriene b4(1-) <-> H+ + NADH + 12-oxo-leukotriene b4  (mitochondrion)
   Genes: LOC100771290

27. RE3432 (RE3432M)
   H+ + NADPH + 10,11-dihydro-12-oxo-ltb4 <-> NADP+ + 10,11-dihydro-12-epi-leukotriene b4  (mitochondrion)
   Genes: LOC100771290

28. RE3446 (RE3446M)
   CoA + atp c10h12n5o13p3 + 10,11-dihydro-12-epi-leukotriene b4 <-> amp c10h12n5o7p + diphosphate + 10,11-dihydro-ltb4-coa  (mitochondrion)
   Genes: Acsl6 or Acsl5 or Acsl3 or Acsl1 or Acsl4

29. Long-Chain-Fatty-Acid Coenzyme A Ligase (HMR_1264)
   CoA + atp c10h12n5o13p3 + 10,11-dihydro-leukotriene b4 <-> amp c10h12n5o7p + diphosphate + 10,11-dihydro-ltb4-coa  (mitochondrion)
   Genes: Acsl4 or Acsbg1 or Acsl3 or Acsbg2 or Slc27a2 or Acsl1 or Acsl6 or Acsl5

30. RE3432 (RE3432X)
   H+ + NADPH + 10,11-dihydro-12-oxo-ltb4 <-> NADP+ + 10,11-dihydro-12-epi-leukotriene b4  (peroxisome)
   Genes: LOC100771290

31. RE3446 (RE3446X)
   CoA + atp c10h12n5o13p3 + 10,11-dihydro-12-epi-leukotriene b4 <-> diphosphate + amp c10h12n5o7p + 10,11-dihydro-ltb4-coa  (peroxisome)
   Genes: Acsl6 or Acsl3 or Acsl1 or Acsl4 or Slc27a2 or Acsl5

32. Long-Chain-Fatty-Acid Coenzyme A Ligase (HMR_1266)
   CoA + atp c10h12n5o13p3 + 10,11-dihydro-leukotriene b4 <-> diphosphate + amp c10h12n5o7p + 10,11-dihydro-ltb4-coa  (peroxisome)
   Genes: Acsl4 or Acsbg1 or Acsl3 or Acsbg2 or Slc27a2 or Acsl1 or Acsl6 or Acsl5

33. RE3485 (RE3485C)
   o2 + 5,8,11,14,17-eicosapentenoic acid -> 5-hydroperoxy-epa  (cytosol)

34. RE3493 (RE3493C)
   2 H+ + 5-hydroperoxy-epa <-> h2o + 5-hepe; 5-hydroxyeicosapentaenoate  (cytosol)

35. RE3496 (RE3496C)
   pgh3 <-> prostaglandin e3  (cytosol)

36. RE3496 (RE3496N)
   pgh3 <-> prostaglandin e3  (nucleus)
   Genes: Ptges3

37. RE3587 (RE3587C)
   prostaglandin h1 <-> prostaglandin e1  (cytosol)

38. Prostaglandin-E1 Synthase (PROSTE1S)
   prostaglandin e1 <-> h2o + prostaglandin a1  (cytosol)
   Genes: Rpp14 or Scarf2

39. Prostaglandin-A1 Delta-Isomerase (PROSTA1I)
   prostaglandin a1 <-> prostaglandin c1  (cytosol)

40. Prostaglandin-C1 Delta-Isomerase (PROSTC1I)
   prostaglandin c1 <-> prostaglandin-b1  (cytosol)

41. Carbonyl Reductase (NADPH) (HMR_1102)
   NADP+ + leukotriene b4(1-) -> H+ + NADPH + 12-oxo-leukotriene b4  (mitochondrion)
   Genes: Cbr3

42. Carbonyl Reductase (NADPH) (HMR_1232)
   H+ + NADPH + 10,11-dihydro-12-oxo-ltb4 -> NADP+ + 10,11-dihydro-leukotriene b4  (mitochondrion)
   Genes: Cbr3

43. Carbonyl Reductase (NADPH) (HMR_1233)
   H+ + NADPH + 10,11-dihydro-12-oxo-ltb4 -> NADP+ + 10,11-dihydro-leukotriene b4  (peroxisome)
   Genes: Cbr3

44. Prostaglandin A2 synthase (PROSTGA2S)
   h2o + prostaglandin a2 <-> prostaglandin e2  (cytosol)
   Genes: Rpp14 or Scarf2

45. Carbonyl reductase [NADPH] 1 (CBR2), EC 1.1.1.189
   H+ + NADPH + prostaglandin e2 -> NADP+ + prostaglandin f2alpha  (cytosol)
   Genes: Chcr2 or LOC100752270 or Chcr1 or LOC100753466

46. NAD Dependent 11-Hydroxythromboxane B2 Dehydrogenase (TXB2DH)
   NAD+ + thromboxane-b2 -> H+ + NADH + 11-Dehydro-thromboxane B2  (cytosol)
   Genes: LOC100757658 or Aldh7a1 or Aldh9a1 or Aldh1b1